A KEGG organism pathway
Organism: Akkermansia muciniphila (Prokaryotes > Bacteria > Verrucomicrobiota > Akkermansia) (part 4 of 5)
Projected from a reference pathway through KEGG orthologs, so not all of it need apply to this organism.

[Reaction sequence 68 (genes listed for only part of it)]
1) UDP-glucose <=> UDP-glucuronate. UDP-glucose + H2O + 2 NAD+ <=> UDP-glucuronate + 2 NADH + 2 H+ (R00286, EC 1.1.1.22). Catalysed by UDPglucose 6-dehydrogenase: Amuc_1435.
2) UDP-glucuronate <=> UDP-D-xylose. UDP-glucuronate <=> UDP-D-xylose + CO2 (R01384, EC 4.1.1.35). Catalysed by UDP-glucuronate decarboxylase: Amuc_1726.
3) UDP-D-xylose <=> UDP-L-arabinose. Reaction R01473. No gene is listed for this step.

[Further reactions]
  trans-Hex-2-enoyl-CoA <=> Hexanoyl-CoA. trans-Hex-2-enoyl-CoA + NADPH + H+ <=> Hexanoyl-CoA + NADP+ (R06985, EC 1.3.1.38). Catalysed by mitochondrial enoyl-[acyl-carrier protein] reductase / trans-2-enoyl-CoA reductase: Amuc_1190.
  trans-Oct-2-enoyl-CoA <=> Octanoyl-CoA. Octanoyl-CoA + NADP+ <=> trans-Oct-2-enoyl-CoA + NADPH + H+ (R03776, EC 1.3.1.38). Catalysed by mitochondrial enoyl-[acyl-carrier protein] reductase / trans-2-enoyl-CoA reductase: Amuc_1190.
  trans-Dec-2-enoyl-CoA <=> Decanoyl-CoA. Decanoyl-CoA + NADP+ <=> trans-Dec-2-enoyl-CoA + NADPH + H+ (R04753, EC 1.3.1.38). Catalysed by mitochondrial enoyl-[acyl-carrier protein] reductase / trans-2-enoyl-CoA reductase: Amuc_1190.
  2-trans-Dodecenoyl-CoA <=> Lauroyl-CoA. Lauroyl-CoA + NADP+ <=> 2-trans-Dodecenoyl-CoA + NADPH + H+ (R03856, EC 1.3.1.38). Catalysed by mitochondrial enoyl-[acyl-carrier protein] reductase / trans-2-enoyl-CoA reductase: Amuc_1190.
  trans-Tetradec-2-enoyl-CoA <=> Tetradecanoyl-CoA. Tetradecanoyl-CoA + NADP+ <=> trans-Tetradec-2-enoyl-CoA + NADPH + H+ (R03989, EC 1.3.1.38). Catalysed by mitochondrial enoyl-[acyl-carrier protein] reductase / trans-2-enoyl-CoA reductase: Amuc_1190.
  trans-Hexadec-2-enoyl-CoA <=> Palmitoyl-CoA. Palmitoyl-CoA + NADP+ <=> trans-Hexadec-2-enoyl-CoA + NADPH + H+ (R01278, EC 1.3.1.38). Catalysed by mitochondrial enoyl-[acyl-carrier protein] reductase / trans-2-enoyl-CoA reductase: Amuc_1190.
  trans,trans-Farnesyl diphosphate <=> Presqualene diphosphate. 2 trans,trans-Farnesyl diphosphate <=> Diphosphate + Presqualene diphosphate (R00702, EC 2.5.1.21). Catalysed by farnesyl-diphosphate farnesyltransferase: Amuc_0365.
  Presqualene diphosphate <=> Squalene. Presqualene diphosphate + NADPH + H+ <=> Diphosphate + Squalene + NADP+ (R02872, EC 2.5.1.21). Catalysed by farnesyl-diphosphate farnesyltransferase: Amuc_0365.
  Succinate semialdehyde <=> 4-Hydroxybutanoic acid. 4-Hydroxybutanoic acid + NADP+ <=> Succinate semialdehyde + H+ + NADPH (R09281, EC 1.1.1.-). Catalysed by glyoxylate/succinic semialdehyde reductase: Amuc_1944.
  (2S)-Ethylmalonyl-CoA <=> (2R)-Ethylmalonyl-CoA (R09979, EC 5.1.99.1). Catalysed by methylmalonyl-CoA/ethylmalonyl-CoA epimerase: Amuc_0200.
  2-Oxoglutarate <=> L-Glutamate. L-Glutamate + NADP+ + H2O <=> 2-Oxoglutarate + Ammonia + NADPH + H+ (R00248, EC 1.4.1.13, 1.4.1.4). Catalysed by glutamate dehydrogenase (NADP+): Amuc_2051; glutamate synthase (NADPH) large chain: Amuc_1253.
  5'-Methylthioadenosine <=> S-Methyl-5-thio-D-ribose 1-phosphate. 5'-Methylthioadenosine + Orthophosphate <=> Adenine + S-Methyl-5-thio-D-ribose 1-phosphate (R01402, EC 2.4.2.28). Catalysed by purine-nucleoside/S-methyl-5'-thioadenosine phosphorylase / adenosine deaminase: Amuc_1498.
  Uroporphyrinogen III <=> Precorrin 2. 2 S-Adenosyl-L-methionine + Uroporphyrinogen III <=> 2 S-Adenosyl-L-homocysteine + Precorrin 2 (R03194, EC 2.1.1.107). Catalysed by uroporphyrinogen III methyltransferase / synthase: Amuc_0896.
  Geranylgeranyl diphosphate <=> Prephytoene diphosphate. 2 Geranylgeranyl diphosphate <=> Diphosphate + Prephytoene diphosphate (R02065, EC 2.5.1.32). Catalysed by 15-cis-phytoene synthase: Amuc_1464.
  Prephytoene diphosphate <=> 15-cis-Phytoene. Prephytoene diphosphate <=> Diphosphate + 15-cis-Phytoene (R04218, EC 2.5.1.32). Catalysed by 15-cis-phytoene synthase: Amuc_1464.
  alpha-D-Glucose 6-phosphate <=> beta-D-Glucose 6-phosphate (R02739, EC 5.1.3.15, 5.3.1.9). Catalysed by glucose-6-phosphate 1-epimerase: Amuc_1261; glucose-6-phosphate isomerase: Amuc_1975.
  2-Phosphoglycolate <=> Glycolate. 2-Phosphoglycolate + H2O <=> Glycolate + Orthophosphate (R01334, EC 3.1.3.18). Catalysed by phosphoglycolate phosphatase: Amuc_0179, Amuc_0740, Amuc_1462.
  Glycolate + Oxygen <=> Glyoxylate + Hydrogen peroxide (R00475, EC 1.1.3.15). Catalysed by glycolate dehydrogenase FAD-linked subunit: Amuc_1466.
  Hydroxypyruvate <=> D-Glycerate. D-Glycerate + NADP+ <=> Hydroxypyruvate + NADPH + H+ (R01392, EC 1.1.1.79). Catalysed by glyoxylate/succinic semialdehyde reductase: Amuc_1944.
  D-Ribulose 1-phosphate <=> Glycerone phosphate. D-Ribulose 1-phosphate <=> Glycerone phosphate + Glycolaldehyde (R12696, EC 4.1.2.17). Catalysed by L-fuculose-phosphate aldolase: Amuc_1829.
  2-Methoxy-6-all-trans-polyprenyl-1,4-benzoquinol <=> 5-Methoxy-2-methyl-3-(all-trans-polyprenyl)benzene-1,4-diol. S-Adenosyl-L-methionine + 2-Methoxy-6-all-trans-polyprenyl-1,4-benzoquinol <=> S-Adenosyl-L-homocysteine + 5-Methoxy-2-methyl-3-(all-trans-polyprenyl)benzene-1,4-diol (R09737, EC 2.1.1.201). Catalysed by demethylmenaquinone methyltransferase / 2-methoxy-6-polyprenyl-1,4-benzoquinol methylase: Amuc_0047.
  Xylitol <=> D-Xylulose. Xylitol + NAD+ <=> D-Xylulose + NADH + H+ (R01896, EC 1.1.1.14). Catalysed by L-iditol 2-dehydrogenase: Amuc_2116.
  N-Succinyl-2-L-amino-6-oxoheptanedioate <=> N-Succinyl-LL-2,6-diaminoheptanedioate. N-Succinyl-LL-2,6-diaminoheptanedioate + 2-Oxoglutarate <=> N-Succinyl-2-L-amino-6-oxoheptanedioate + L-Glutamate (R04475, EC 2.6.1.17). Catalysed by acetylornithine/N-succinyldiaminopimelate aminotransferase: Amuc_0872.
  (GlcA)2 (GlcNAc)2 (S)2 <=> (GlcA)2 (GlcNAc)1 (S)2. G13038 + H2O <=> G13039 + N-Acetyl-D-glucosamine (R07816, EC 3.2.1.50). Catalysed by alpha-N-acetylglucosaminidase: Amuc_0060, Amuc_1220.
  L-Leucine <=> 4-Methyl-2-oxopentanoate. L-Leucine + 2-Oxoglutarate <=> 4-Methyl-2-oxopentanoate + L-Glutamate (R01090, EC 2.6.1.42). Catalysed by branched-chain amino acid aminotransferase: Amuc_0723.
  Oxaloacetate <=> L-Aspartate. L-Aspartate + 2-Oxoglutarate <=> Oxaloacetate + L-Glutamate (R00355, EC 2.6.1.1). Catalysed by aspartate aminotransferase: Amuc_1589.
  Anthraniloyl-CoA <=> 2-Methylquinolin-4-ol. Anthraniloyl-CoA + 2 Malonyl-CoA <=> 2-Methylquinolin-4-ol + 3 CO2 + 3 CoA (R12049, EC 2.3.1.-). Catalysed by acyl carrier protein: Amuc_0975.
  Indoleglycerol phosphate <=> Indole. Indoleglycerol phosphate <=> Indole + D-Glyceraldehyde 3-phosphate (R02340, EC 4.2.1.20). Catalysed by tryptophan synthase alpha chain: Amuc_1536; tryptophan synthase beta chain: Amuc_1535, Amuc_1700.
  L-2-Amino-6-oxoheptanedioate <=> meso-2,6-Diaminoheptanedioate. meso-2,6-Diaminoheptanedioate + NADP+ + H2O <=> L-2-Amino-6-oxoheptanedioate + Ammonia + NADPH + H+ (R02755, EC 1.4.1.16). Catalysed by diaminopimelate dehydrogenase: Amuc_0581.
  Acetyl phosphate <=> Acetyl-CoA. Acetyl-CoA + Orthophosphate <=> CoA + Acetyl phosphate (R00230, EC 2.3.1.8). Catalysed by phosphate acetyltransferase: Amuc_1428.
  5,10-Methylenetetrahydrofolate <=> 5-Methyltetrahydrofolate. 5-Methyltetrahydrofolate + NAD+ <=> 5,10-Methylenetetrahydrofolate + NADH + H+ (R07168, EC 1.5.1.54). Catalysed by methylenetetrahydrofolate reductase (NADH): Amuc_1055.
  Thiamin monophosphate <=> Thiamine. Thiamin monophosphate + H2O <=> Thiamine + Orthophosphate (R02135, EC 3.1.3.1, 3.1.3.100). Catalysed by alkaline phosphatase: Amuc_0870; ribosome biogenesis GTPase / thiamine phosphate phosphatase: Amuc_0472.
  L-Threonine <=> 2-Oxobutanoate. L-Threonine <=> 2-Oxobutanoate + Ammonia (R00996, EC 4.3.1.19). Catalysed by threonine dehydratase: Amuc_0585.
  (Gal)1 (GlcNAc)2 (S)1 <=> (Gal)1 (GlcNAc)1 (S)1. G13074 + H2O <=> G01391 + N-Acetyl-D-glucosamine (R07809, EC 3.2.1.52). Catalysed by hexosaminidase: Amuc_0369, Amuc_0868, Amuc_1032, Amuc_1669, Amuc_2018, Amuc_2019, Amuc_2136.
  (Gal)1 (GlcNAc)2 (S)2 <=> (Gal)1 (GlcNAc)1 (S)1. G13073 + H2O <=> G01391 + N-Acetyl-D-glucosamine 6-sulfate (R07810, EC 3.2.1.52). Catalysed by hexosaminidase: Amuc_0369, Amuc_0868, Amuc_1032, Amuc_1669, Amuc_2018, Amuc_2019, Amuc_2136.
  7,8-Dihydroneopterin 3'-triphosphate <=> 6-Pyruvoyltetrahydropterin. 7,8-Dihydroneopterin 3'-triphosphate <=> 6-Pyruvoyltetrahydropterin + Triphosphate (R04286, EC 4.2.3.12). Catalysed by 6-pyruvoyltetrahydropterin/6-carboxytetrahydropterin synthase: Amuc_2146.
  UDP-N-acetyl-alpha-D-glucosamine <=> UDP-N-acetyl-3-(1-carboxyvinyl)-D-glucosamine. Phosphoenolpyruvate + UDP-N-acetyl-alpha-D-glucosamine <=> UDP-N-acetyl-3-(1-carboxyvinyl)-D-glucosamine + Orthophosphate (R00660, EC 2.5.1.7). Catalysed by UDP-N-acetylglucosamine 1-carboxyvinyltransferase: Amuc_1895.
  Ammonia <=> L-Glutamine. ATP + L-Glutamate + Ammonia <=> ADP + Orthophosphate + L-Glutamine (R00253, EC 6.3.1.2). Catalysed by glutamine synthetase: Amuc_1252, Amuc_1258.
  (2R)-3-Sulfolactate <=> 3-Sulfopyruvate. (2R)-3-Sulfolactate + NAD+ <=> 3-Sulfopyruvate + NADH + H+ (R07136, EC 1.1.1.37). Catalysed by malate dehydrogenase: Amuc_1436.
  (GalNAc)2 (GlcA)1 (S)1 <=> DWA-2. G13043 + H2O <=> DWA-2 + N-Acetylgalactosamine (R07824, EC 3.2.1.35). Catalysed by hyaluronoglucosaminidase: Amuc_0052.
  4'-Dephosphorylated 1-PEtN-KDO-lipid A <=> H. pylori KDO-lipid A. 4'-Dephosphorylated 1-PEtN-KDO-lipid A + H2O <=> H. pylori KDO-lipid A + (R)-3-(Tetradecanoyloxy)hexadecanoic acid (R12204, EC 3.1.1.-). Catalysed by lipid A 3-O-deacylase: Amuc_0823.
  L-Serine <=> Pyruvate. L-Serine <=> Pyruvate + Ammonia (R00220, EC 4.3.1.17, 4.3.1.19). Catalysed by L-serine dehydratase: Amuc_1268; threonine dehydratase: Amuc_0585.
  8-Amino-7-(carboxyamino)nonanoate <=> Dethiobiotin. 8-Amino-7-(carboxyamino)nonanoate + ATP <=> Dethiobiotin + ADP + Orthophosphate (R12934, EC 6.3.3.3). Catalysed by dethiobiotin synthetase: Amuc_0398.
  1D-myo-Inositol 3-phosphate <=> myo-Inositol. 1D-myo-Inositol 3-phosphate + H2O <=> myo-Inositol + Orthophosphate (R01187, EC 3.1.3.25). Catalysed by myo-inositol-1(or 4)-monophosphatase: Amuc_1242.
  L-Arginine <=> Agmatine. L-Arginine <=> Agmatine + CO2 (R00566, EC 4.1.1.19). Catalysed by arginine decarboxylase: Amuc_1658.
  1-Acyl-sn-glycerol 3-phosphate <=> Phosphatidate. Phosphatidate + CoA <=> 1-Acyl-sn-glycerol 3-phosphate + Acyl-CoA (R02241, EC 2.3.1.51). Catalysed by 1-acyl-sn-glycerol-3-phosphate acyltransferase: Amuc_0595.
  (S)-1-Pyrroline-5-carboxylate <=> L-Proline. L-Proline + NAD+ <=> (S)-1-Pyrroline-5-carboxylate + NADH + H+ (R01248, EC 1.5.1.2). Catalysed by pyrroline-5-carboxylate reductase: Amuc_1990.
  N-Acetylmuramate <=> N-Acetylmuramic acid alpha-1-phosphate. N-Acetylmuramate + ATP <=> N-Acetylmuramic acid alpha-1-phosphate + ADP (R11024, EC 2.7.1.221). Catalysed by N-acetylmuramate 1-kinase: Amuc_1699.
  dTDP-4-oxo-6-deoxy-D-glucose <=> dTDP-4-amino-4,6-dideoxy-D-galactose. dTDP-4-amino-4,6-dideoxy-D-galactose + 2-Oxoglutarate <=> dTDP-4-oxo-6-deoxy-D-glucose + L-Glutamate (R04438, EC 2.6.1.59). Catalysed by dTDP-4-amino-4,6-dideoxygalactose transaminase: Amuc_0501.
  3-Phospho-D-glycerate <=> 3-Phosphonooxypyruvate. 3-Phospho-D-glycerate + NAD+ <=> 3-Phosphonooxypyruvate + NADH + H+ (R01513, EC 1.1.1.95). Catalysed by D-3-phosphoglycerate dehydrogenase / 2-oxoglutarate reductase: Amuc_0705.
  Prephenate <=> Phenylpyruvate. Prephenate <=> Phenylpyruvate + H2O + CO2 (R01373, EC 4.2.1.51). Catalysed by chorismate mutase / prephenate dehydratase: Amuc_0009.
  Phenylpyruvate <=> L-Phenylalanine. L-Phenylalanine + 2-Oxoglutarate <=> Phenylpyruvate + L-Glutamate (R00694, EC 2.6.1.1, 2.6.1.9). Catalysed by aspartate aminotransferase: Amuc_1589; histidinol-phosphate aminotransferase: Amuc_2138.
  L-Glutamate <=> 4-Aminobutanoate. L-Glutamate <=> 4-Aminobutanoate + CO2 (R00261, EC 4.1.1.15). Catalysed by glutamate decarboxylase: Amuc_0372.
  L-Arogenate <=> L-Phenylalanine. L-Arogenate <=> L-Phenylalanine + H2O + CO2 (R00691, EC 4.2.1.51). Catalysed by chorismate mutase / prephenate dehydratase: Amuc_0009.
  Ubiquinone + NADH + H+ => Ubiquinol + NAD+. Ubiquinone + NADH + H+ + 4 H+ <=> Ubiquinol + NAD+ + 4 H+ (R11945, EC 7.1.1.2). Catalysed by NADH-quinone oxidoreductase subunit A: Amuc_1551; NADH-quinone oxidoreductase subunit B: Amuc_2157; NADH-quinone oxidoreductase subunit C: Amuc_2158; NADH-quinone oxidoreductase subunit D: Amuc_1614; NADH-quinone oxidoreductase subunit E: Amuc_1613; NADH-quinone oxidoreductase subunit F: Amuc_1612; NADH-quinone oxidoreductase subunit G: Amuc_1611; NADH-quinone oxidoreductase subunit H: Amuc_1610; NADH-quinone oxidoreductase subunit I: Amuc_1609; NADH-quinone oxidoreductase subunit J: Amuc_1608; NADH-quinone oxidoreductase subunit K: Amuc_1607; NADH-quinone oxidoreductase subunit L: Amuc_1606; NADH-quinone oxidoreductase subunit N: Amuc_1604.
  D-Ribose 5-phosphate <=> 5-Phospho-alpha-D-ribose 1-diphosphate. ATP + D-Ribose 5-phosphate <=> AMP + 5-Phospho-alpha-D-ribose 1-diphosphate (R01049, EC 2.7.6.1). Catalysed by ribose-phosphate pyrophosphokinase: Amuc_1471.
  2-Oxoadipate <=> Glutaryl-CoA. 2-Oxoadipate + CoA + NAD+ <=> Glutaryl-CoA + CO2 + NADH + H+ (R01933, EC 1.2.1.-). Catalysed by dihydrolipoyl dehydrogenase: Amuc_1689; 2-oxoglutarate dehydrogenase E2 component (dihydrolipoamide succinyltransferase): Amuc_1692.
  Malonyl-[acyl-carrier protein] + Hexadecanoyl-[acp] <=> 3-Oxostearoyl-[acp]. Hexadecanoyl-[acp] + Malonyl-[acyl-carrier protein] <=> 3-Oxostearoyl-[acp] + Acyl-carrier protein + CO2 (R07762, EC 2.3.1.179). Catalysed by 3-oxoacyl-[acyl-carrier-protein] synthase II: Amuc_1327.
  3-Oxostearoyl-[acp] <=> (3R)-3-Hydroxyoctadecanoyl-[acyl-carrier protein]. 3-Oxostearoyl-[acp] + NADPH + H+ <=> (3R)-3-Hydroxyoctadecanoyl-[acyl-carrier protein] + NADP+ (R07763, EC 1.1.1.100). Catalysed by 3-oxoacyl-[acyl-carrier protein] reductase: Amuc_0994, Amuc_1389.
  (2E)-Octadecenoyl-[acp] <=> Octadecanoyl-[acyl-carrier protein]. (2E)-Octadecenoyl-[acp] + NADH + H+ <=> Octadecanoyl-[acyl-carrier protein] + NAD+ (R07765, EC 1.3.1.9). Catalysed by enoyl-[acyl-carrier protein] reductase I: Amuc_1642.
  Retinol <=> Retinal. Retinol + NAD+ <=> Retinal + NADH + H+ (R02124, EC 1.1.1.1). Catalysed by alcohol dehydrogenase: Amuc_1911.
  CoA <=> Acyl-carrier protein. CoA + Apo-[acyl-carrier protein] <=> Adenosine 3',5'-bisphosphate + Acyl-carrier protein (R01625, EC 2.7.8.7). Catalysed by holo-[acyl-carrier protein] synthase: Amuc_1208.
  Pantetheine 4'-phosphate <=> Dephospho-CoA. Dephospho-CoA + H2O <=> Pantetheine 4'-phosphate + AMP (R03036, EC 3.6.1.9). Catalysed by nucleoside triphosphate diphosphatase: Amuc_0571.
  Propanoyl-CoA <=> Propanoyl phosphate. Propanoyl-CoA + Orthophosphate <=> Propanoyl phosphate + CoA (R00921, EC 2.3.1.8). Catalysed by phosphate acetyltransferase: Amuc_1428.
  L-Glutamate <=> L-Glutamine. L-Glutamine + H2O <=> L-Glutamate + Ammonia (R00256, EC 3.5.1.2, 6.3.5.5). Catalysed by glutaminase: Amuc_0038; carbamoyl-phosphate synthase large subunit: Amuc_0615, Amuc_1251; carbamoyl-phosphate synthase small subunit: Amuc_1250; phosphoribosylformylglycinamidine synthase subunit PurQ / glutaminase: Amuc_0535.
  2-Oxoglutarate <=> L-Glutamate. 2 L-Glutamate + NADP+ <=> L-Glutamine + 2-Oxoglutarate + NADPH + H+ (R00114, EC 1.4.1.13). Catalysed by glutamate synthase (NADPH) large chain: Amuc_1253.
  L-Glutamate <=> (S)-1-Pyrroline-5-carboxylate. (S)-1-Pyrroline-5-carboxylate + NAD+ + 2 H2O <=> L-Glutamate + NADH + H+ (R00707, EC 1.2.1.88). Catalysed by RHH-type transcriptional regulator, proline utilization regulon repressor / proline dehydrogenase / delta 1-pyrroline-5-carboxylate dehydrogenase: Amuc_2066.
  Glyoxylate <=> Glycolate. Glycolate + NADP+ <=> Glyoxylate + NADPH + H+ (R00465, EC 1.1.1.79). Catalysed by glyoxylate/succinic semialdehyde reductase: Amuc_1944.
  (4R)-4-Hydroxy-2-oxoglutarate <=> L-erythro-4-Hydroxyglutamate. L-erythro-4-Hydroxyglutamate + 2-Oxoglutarate <=> (4R)-4-Hydroxy-2-oxoglutarate + L-Glutamate (R05052, EC 2.6.1.1). Catalysed by aspartate aminotransferase: Amuc_1589.
  L-erythro-4-Hydroxyglutamate <=> L-1-Pyrroline-3-hydroxy-5-carboxylate. L-1-Pyrroline-3-hydroxy-5-carboxylate + NAD+ + 2 H2O <=> L-erythro-4-Hydroxyglutamate + NADH + H+ (R04444, EC 1.2.1.88). Catalysed by RHH-type transcriptional regulator, proline utilization regulon repressor / proline dehydrogenase / delta 1-pyrroline-5-carboxylate dehydrogenase: Amuc_2066.
  L-erythro-4-Hydroxyglutamate <=> L-1-Pyrroline-3-hydroxy-5-carboxylate. L-1-Pyrroline-3-hydroxy-5-carboxylate + NADP+ + 2 H2O <=> L-erythro-4-Hydroxyglutamate + NADPH + H+ (R04445, EC 1.2.1.88). Catalysed by RHH-type transcriptional regulator, proline utilization regulon repressor / proline dehydrogenase / delta 1-pyrroline-5-carboxylate dehydrogenase: Amuc_2066.
  L-erythro-4-Hydroxyglutamate <=> L-4-Hydroxyglutamate semialdehyde. L-erythro-4-Hydroxyglutamate + NADH + H+ <=> L-4-Hydroxyglutamate semialdehyde + NAD+ + H2O (R05051, EC 1.2.1.88). Catalysed by RHH-type transcriptional regulator, proline utilization regulon repressor / proline dehydrogenase / delta 1-pyrroline-5-carboxylate dehydrogenase: Amuc_2066.
  Glyoxylate <=> Glycolate. Glycolate + Acceptor <=> Glyoxylate + Reduced acceptor (R00476, EC 1.1.99.14). Catalysed by glycolate dehydrogenase FAD-linked subunit: Amuc_1466.
  Glycine <=> L-2-Amino-3-oxobutanoic acid. Acetyl-CoA + Glycine <=> CoA + L-2-Amino-3-oxobutanoic acid (R00371, EC 2.3.1.29). Catalysed by glycine C-acetyltransferase: Amuc_0077.
  Glycine <=> L-Threonine. L-Threonine <=> Glycine + Acetaldehyde (R00751, EC 4.1.2.48). Catalysed by threonine aldolase: Amuc_1162.
  L-Threonine <=> L-2-Amino-3-oxobutanoic acid. L-Threonine + NAD+ <=> L-2-Amino-3-oxobutanoic acid + NADH + H+ (R01465, EC 1.1.1.103). Catalysed by threonine 3-dehydrogenase: Amuc_0233.
  alpha-D-Ribose 1,2-cyclic phosphate 5-phosphate <=> D-Ribose 1,5-bisphosphate. alpha-D-Ribose 1,2-cyclic phosphate 5-phosphate + H2O <=> D-Ribose 1,5-bisphosphate (R10205, EC 3.1.4.55). Catalysed by phosphoribosyl 1,2-cyclic phosphate phosphodiesterase: Amuc_0878.
  Pyruvate <=> Acetyl-CoA. Acetyl-CoA + Formate <=> CoA + Pyruvate (R00212, EC 2.3.1.54). Catalysed by formate C-acetyltransferase: Amuc_1543.
  Pyruvate <=> (R)-Lactate. (R)-Lactate + NAD+ <=> Pyruvate + NADH + H+ (R00704, EC 1.1.1.28). Catalysed by D-lactate dehydrogenase: Amuc_0772.
  Pyruvate <=> L-Cysteine. L-Cysteine + H2O <=> Hydrogen sulfide + Pyruvate + Ammonia (R00782, EC 4.4.1.13). Catalysed by cysteine-S-conjugate beta-lyase: Amuc_1798, Amuc_2102.
  L-Cystine <=> Thiocysteine. L-Cystine + H2O <=> Pyruvate + Ammonia + Thiocysteine (R02408, EC 4.4.1.13). Catalysed by cysteine-S-conjugate beta-lyase: Amuc_1798, Amuc_2102.
  L-Cysteate <=> 3-Sulfopyruvate. L-Cysteate + 2-Oxoglutarate <=> 3-Sulfopyruvate + L-Glutamate (R02433, EC 2.6.1.1). Catalysed by aspartate aminotransferase: Amuc_1589.
  D-Alanine <=> D-Alanyl-D-alanine. ATP + 2 D-Alanine <=> ADP + Orthophosphate + D-Alanyl-D-alanine (R01150, EC 6.3.2.4). Catalysed by D-alanine-D-alanine ligase: Amuc_0661, Amuc_0730.
  Pyruvate <=> Acetate. Pyruvate + Ubiquinone + H2O <=> Acetate + Ubiquinol + CO2 (R03145, EC 1.2.5.1). Catalysed by pyruvate dehydrogenase (quinone): Amuc_0214.
  3-Sulfinylpyruvate <=> 3-Sulfino-L-alanine. 3-Sulfino-L-alanine + 2-Oxoglutarate <=> 3-Sulfinylpyruvate + L-Glutamate (R02619, EC 2.6.1.1). Catalysed by aspartate aminotransferase: Amuc_1589.
  L-Cysteine + [Enzyme]-cysteine <=> [Enzyme]-S-sulfanylcysteine. [Enzyme]-cysteine + L-Cysteine <=> [Enzyme]-S-sulfanylcysteine + L-Alanine (R07460, EC 2.8.1.7). Catalysed by cysteine desulfurase: Amuc_0470.
  3-Sulfino-L-alanine <=> Hypotaurine. 3-Sulfino-L-alanine <=> Hypotaurine + CO2 (R02466, EC 4.1.1.15). Catalysed by glutamate decarboxylase: Amuc_0372.
  Taurine <=> L-Cysteate. L-Cysteate <=> Taurine + CO2 (R01682, EC 4.1.1.15). Catalysed by glutamate decarboxylase: Amuc_0372.
  Mercaptopyruvate <=> L-Cysteine. L-Cysteine + 2-Oxoglutarate <=> Mercaptopyruvate + Glutamate (R00896, EC 2.6.1.1). Catalysed by aspartate aminotransferase: Amuc_1589.
  Phosphoenolpyruvate <=> Pyruvate. Nucleoside triphosphate + Pyruvate <=> NDP + Phosphoenolpyruvate (R02320, EC 2.7.1.40). Catalysed by pyruvate kinase: Amuc_0431.
  Oxaloacetate <=> L-Aspartate. L-Aspartate + H2O + Oxygen <=> Oxaloacetate + Ammonia + Hydrogen peroxide (R00357, EC 1.4.3.16). Catalysed by L-aspartate oxidase: Amuc_1079.
  Oxaloacetate <=> Pyruvate. Oxaloacetate + 2 Sodium cation <=> Pyruvate + CO2 + 2 Sodium cation (R12212, EC 7.2.4.2). Catalysed by carboxybiotin decarboxylase: Amuc_0204.
  2-Oxoglutarate <=> Succinyl-CoA. 2-Oxoglutarate + CoA + NAD+ <=> Succinyl-CoA + CO2 + NADH + H+ (R08549, EC 1.2.1.105). Catalysed by 2-oxoglutarate dehydrogenase E1 component: Amuc_1693; dihydrolipoyl dehydrogenase: Amuc_1689; 2-oxoglutarate dehydrogenase E2 component (dihydrolipoamide succinyltransferase): Amuc_1692.
  D-Glutamate <=> D-Glutamine. D-Glutamine + H2O <=> D-Glutamate + Ammonia (R01579, EC 3.5.1.2). Catalysed by glutaminase: Amuc_0038; phosphoribosylformylglycinamidine synthase subunit PurQ / glutaminase: Amuc_0535.
  trans,trans-Farnesyl diphosphate <=> Squalene. 2 trans,trans-Farnesyl diphosphate + NADPH + H+ <=> Squalene + 2 Diphosphate + NADP+ (R06223, EC 2.5.1.21). Catalysed by farnesyl-diphosphate farnesyltransferase: Amuc_0365.
  5'-Methylthioadenosine <=> 5'-S-Methyl-5'-thioinosine. 5'-Methylthioadenosine + H2O <=> 5'-S-Methyl-5'-thioinosine + Ammonia (R09660, EC 3.5.4.31). Catalysed by 5-methylthioadenosine/S-adenosylhomocysteine deaminase: Amuc_1688.
  Itaconate <=> Itaconyl-CoA. ATP + Itaconate + CoA <=> ADP + Orthophosphate + Itaconyl-CoA (R02404, EC 6.2.1.5). Catalysed by succinyl-CoA synthetase alpha subunit: Amuc_1712; succinyl-CoA synthetase beta subunit: Amuc_1713.
  D-Fructose 6-phosphate <=> D-Fructose 1,6-bisphosphate. Diphosphate + D-Fructose 6-phosphate <=> Orthophosphate + D-Fructose 1,6-bisphosphate (R00764, EC 2.7.1.90). Catalysed by ATP-dependent phosphofructokinase / diphosphate-dependent phosphofructokinase: Amuc_1481, Amuc_1671.
  GTP <=> GMP. GTP + H2O <=> GMP + Diphosphate (R00426, EC 3.6.1.9). Catalysed by nucleoside triphosphate diphosphatase: Amuc_0571.
  Guanosine 3'-diphosphate 5'-triphosphate <=> Guanosine 3',5'-bis(diphosphate). Guanosine 3'-diphosphate 5'-triphosphate + H2O <=> Guanosine 3',5'-bis(diphosphate) + Orthophosphate (R03409, EC 3.6.1.11, 3.6.1.40). Catalysed by exopolyphosphatase / guanosine-5'-triphosphate,3'-diphosphate pyrophosphatase: Amuc_0937.
  GDP <=> GTP. GTP + Pyruvate <=> GDP + Phosphoenolpyruvate (R00430, EC 2.7.1.40). Catalysed by pyruvate kinase: Amuc_0431.
  Guanine <=> GMP. GMP + Diphosphate <=> Guanine + 5-Phospho-alpha-D-ribose 1-diphosphate (R01229, EC 2.4.2.8). Catalysed by hypoxanthine phosphoribosyltransferase: Amuc_1937.
  Xanthine <=> Xanthosine 5'-phosphate. Xanthosine 5'-phosphate + Diphosphate <=> Xanthine + 5-Phospho-alpha-D-ribose 1-diphosphate (R02142, EC 2.4.2.8). Catalysed by hypoxanthine phosphoribosyltransferase: Amuc_1937.
  Xanthosine 5'-phosphate <=> Xanthosine. Xanthosine 5'-phosphate + H2O <=> Xanthosine + Orthophosphate (R02719, EC 3.1.3.5). Catalysed by 5'-nucleotidase: Amuc_0922.
  dGTP <=> dGMP. dGTP + H2O <=> dGMP + Diphosphate (R01855, EC 3.6.1.-). Catalysed by XTP/dITP diphosphohydrolase: Amuc_0959.
  dGTP <=> Deoxyguanosine. dGTP + H2O <=> Deoxyguanosine + Triphosphate (R01856, EC 3.1.5.1). Catalysed by dGTPase: Amuc_1847.
  Deoxyguanosine <=> dGMP. dGMP + H2O <=> Deoxyguanosine + Orthophosphate (R01968, EC 3.1.3.5). Catalysed by 5'-nucleotidase: Amuc_0922.
  GTP <=> dGTP. GTP + Formate <=> dGTP + CO2 + H2O (R11633, EC 1.1.98.6). Catalysed by ribonucleoside-triphosphate reductase (formate): Amuc_0862.
  Dihydrofolate <=> Folate. Dihydrofolate + NAD+ <=> Folate + NADH + H+ (R02235, EC 1.5.1.3). Catalysed by dihydrofolate reductase: Amuc_2031.
  Folate <=> Tetrahydrofolate. Tetrahydrofolate + 2 NAD+ <=> Folate + 2 NADH + 2 H+ (R00937, EC 1.5.1.3). Catalysed by dihydrofolate reductase: Amuc_2031.
  Folinic acid <=> 5,10-Methenyltetrahydrofolate. ATP + Folinic acid + H+ <=> ADP + Orthophosphate + 5,10-Methenyltetrahydrofolate (R02301, EC 6.3.3.2). Catalysed by 5-formyltetrahydrofolate cyclo-ligase: Amuc_1761.
  Tetrahydrofolate <=> 10-Formyltetrahydrofolate. L-Methionyl-tRNA + 10-Formyltetrahydrofolate <=> Tetrahydrofolate + N-Formylmethionyl-tRNA (R03940, EC 2.1.2.9). Catalysed by methionyl-tRNA formyltransferase: Amuc_0972.
  Tetrahydrofolate <=> 5,10-Methenyltetrahydrofolate. 5'-Phosphoribosylglycinamide + 5,10-Methenyltetrahydrofolate + H2O <=> 5'-Phosphoribosyl-N-formylglycinamide + Tetrahydrofolate (R04326, EC 2.1.2.2). Catalysed by phosphoribosylglycinamide formyltransferase 1: Amuc_1281.
  Folate <=> Tetrahydrofolate. Tetrahydrofolate + 2 NADP+ <=> Folate + 2 NADPH + 2 H+ (R00940, EC 1.5.1.3). Catalysed by dihydrofolate reductase: Amuc_2031.
  Dihydrofolate <=> Folate. Dihydrofolate + NADP+ <=> Folate + NADPH + H+ (R02236, EC 1.5.1.3). Catalysed by dihydrofolate reductase: Amuc_2031.
  L-Methionine <=> Methanethiol. O-Acetyl-L-homoserine + Methanethiol <=> L-Methionine + Acetate (R00651, EC 2.5.1.49). Catalysed by O-acetylhomoserine (thiol)-lyase: Amuc_0790, Amuc_2013.
  Thiosulfate <=> Sulfite. Thiosulfate + Cyanide ion <=> Sulfite + Thiocyanate (R01931, EC 2.8.1.1). Catalysed by thiosulfate sulfurtransferase: Amuc_0063.
  Adenosine <=> Adenine. Adenosine + Orthophosphate <=> Adenine + alpha-D-Ribose 1-phosphate (R01561, EC 2.4.2.1). Catalysed by purine-nucleoside/S-methyl-5'-thioadenosine phosphorylase / adenosine deaminase: Amuc_1498.
  ATP <=> AMP. ATP + H2O <=> AMP + Diphosphate (R00087, EC 3.6.1.9). Catalysed by nucleoside triphosphate diphosphatase: Amuc_0571.
  dATP <=> dADP. dATP + Pyruvate <=> dADP + Phosphoenolpyruvate (R01138, EC 2.7.1.40). Catalysed by pyruvate kinase: Amuc_0431.
  dADP <=> dAMP. ATP + dAMP <=> ADP + dADP (R01547, EC 2.7.4.3). Catalysed by adenylate kinase: Amuc_0934.
  dAMP <=> Deoxyadenosine. dAMP + H2O <=> Deoxyadenosine + Orthophosphate (R02088, EC 3.1.3.5). Catalysed by 5'-nucleotidase: Amuc_0922.
  ATP <=> dATP. ATP + Formate <=> dATP + CO2 + H2O (R11634, EC 1.1.98.6). Catalysed by ribonucleoside-triphosphate reductase (formate): Amuc_0862.
  Cob(I)yrinate a,c diamide <=> Adenosyl cobyrinate a,c diamide. Cob(I)yrinate a,c diamide + ATP <=> Adenosyl cobyrinate a,c diamide + Triphosphate (R05220, EC 2.5.1.17). Catalysed by cob(I)alamin adenosyltransferase: Amuc_0913.
  IMP <=> Hypoxanthine. IMP + Diphosphate <=> Hypoxanthine + 5-Phospho-alpha-D-ribose 1-diphosphate (R01132, EC 2.4.2.8). Catalysed by hypoxanthine phosphoribosyltransferase: Amuc_1937.
  Dimethylallyl diphosphate <=> tRNA containing 6-isopentenyladenosine. Dimethylallyl diphosphate + tRNA adenine <=> Diphosphate + tRNA containing 6-isopentenyladenosine (R01122, EC 2.5.1.75). Catalysed by tRNA dimethylallyltransferase: Amuc_0642.
  3-Methyl-2-oxobutanoic acid <=> L-Valine. L-Valine + Pyruvate <=> 3-Methyl-2-oxobutanoic acid + L-Alanine (R01215, EC 2.6.1.66). Catalysed by valine--pyruvate aminotransferase: Amuc_1487.
  2-Oxobutanoate <=> Propanoyl-CoA. 2-Oxobutanoate + CoA <=> Propanoyl-CoA + Formate (R06987, EC 2.3.1.54). Catalysed by formate C-acetyltransferase: Amuc_1543.
  D-Fructose <=> D-Fructose 6-phosphate. ATP + D-Fructose <=> ADP + D-Fructose 6-phosphate (R00760, EC 2.7.1.4). Catalysed by fructokinase: Amuc_0075.
  D-Fructose 1-phosphate <=> Glycerone phosphate. D-Fructose 1-phosphate <=> Glycerone phosphate + D-Glyceraldehyde (R02568, EC 4.1.2.13). Catalysed by fructose-bisphosphate aldolase, class II: Amuc_0721.
  alpha-D-Glucose <=> beta-D-Glucose (R01602, EC 5.1.3.3). Catalysed by aldose 1-epimerase: Amuc_1309.
  beta-D-Glucose <=> beta-D-Glucose 6-phosphate. ATP + beta-D-Glucose <=> ADP + beta-D-Glucose 6-phosphate (R01600, EC 2.7.1.2). Catalysed by glucokinase: Amuc_0097, Amuc_1094.
  CTP <=> CMP. CTP + H2O <=> CMP + Diphosphate (R00515, EC 3.6.1.9, 3.6.1.-). Catalysed by nucleoside triphosphate diphosphatase: Amuc_0571; nucleoside triphosphate pyrophosphatase: Amuc_0586.
  CMP <=> Cytidine. CMP + H2O <=> Cytidine + Orthophosphate (R00511, EC 3.1.3.5). Catalysed by 5'-nucleotidase: Amuc_0922.
  CDP <=> CMP. ATP + CMP <=> ADP + CDP (R00512, EC 2.7.4.25). Catalysed by CMP/dCMP kinase: Amuc_0594.
  dUDP <=> dUMP. ATP + dUMP <=> ADP + dUDP (R02098, EC 2.7.4.9). Catalysed by dTMP kinase: Amuc_1884.
  dUMP <=> dCMP. dCMP + H2O <=> dUMP + Ammonia (R01663, EC 3.5.4.12). Catalysed by dCMP deaminase: Amuc_0340.
  dUTP <=> UTP. UTP + Formate <=> dUTP + CO2 + H2O (R11635, EC 1.1.98.6). Catalysed by ribonucleoside-triphosphate reductase (formate): Amuc_0862.
  CTP <=> dCTP. CTP + Formate <=> dCTP + CO2 + H2O (R11636, EC 1.1.98.6). Catalysed by ribonucleoside-triphosphate reductase (formate): Amuc_0862.
  Glutaconyl-1-CoA <=> Crotonoyl-CoA. Glutaconyl-1-CoA <=> Crotonoyl-CoA + CO2 (R03028, EC 1.3.8.6, 7.2.4.5). Catalysed by carboxybiotin decarboxylase: Amuc_0204.
  L-Serine <=> Dehydroalanine. L-Serine <=> Dehydroalanine + H2O (R00590, EC 4.3.1.17). Catalysed by L-serine dehydratase: Amuc_1268.
  L-Serine <=> 5,10-Methylenetetrahydromethanopterin. L-Serine + 5,6,7,8-Tetrahydromethanopterin <=> 5,10-Methylenetetrahydromethanopterin + Glycine + H2O (R09099, EC 2.1.2.1). Catalysed by glycine hydroxymethyltransferase: Amuc_1630.
  N-Acetyl-D-glucosamine <=> N-Acetyl-D-mannosamine (R01207, EC 5.1.3.8). Catalysed by N-acylglucosamine 2-epimerase: Amuc_1947.
  N-Acetyl-D-glucosamine <=> N-Acetyl-alpha-D-glucosamine 1-phosphate. N-Acetyl-D-glucosamine + ATP <=> N-Acetyl-alpha-D-glucosamine 1-phosphate + ADP (R08968, EC 2.7.1.162, 2.7.1.-). Catalysed by N-acetylmuramate 1-kinase: Amuc_1699.
  Chitobiose <=> N-Acetyl-D-glucosamine. Chitobiose + H2O <=> 2 N-Acetyl-D-glucosamine (R00022, EC 3.2.1.52). Catalysed by beta-N-acetylhexosaminidase: Amuc_2109, Amuc_2148; hexosaminidase: Amuc_0369, Amuc_0868, Amuc_1032, Amuc_1669, Amuc_2018, Amuc_2019, Amuc_2136.
  Hydroxyproline <=> L-1-Pyrroline-3-hydroxy-5-carboxylate. Hydroxyproline + NAD+ <=> L-1-Pyrroline-3-hydroxy-5-carboxylate + NADH + H+ (R03291, EC 1.5.1.2). Catalysed by pyrroline-5-carboxylate reductase: Amuc_1990.
  Hydroxyproline <=> L-1-Pyrroline-3-hydroxy-5-carboxylate. Hydroxyproline + NADP+ <=> L-1-Pyrroline-3-hydroxy-5-carboxylate + NADPH + H+ (R03293, EC 1.5.1.2). Catalysed by pyrroline-5-carboxylate reductase: Amuc_1990.
  alpha-D-Ribose 1-phosphate <=> D-Ribose 5-phosphate (R01057, EC 5.4.2.2). Catalysed by phosphoglucomutase: Amuc_0155.
  UMP <=> UTP. UTP + H2O <=> UMP + Diphosphate (R00662, EC 3.6.1.9, 3.6.1.-). Catalysed by nucleoside triphosphate diphosphatase: Amuc_0571; nucleoside triphosphate pyrophosphatase: Amuc_0586.
  UMP <=> Uridine. UMP + H2O <=> Uridine + Orthophosphate (R00963, EC 3.1.3.5). Catalysed by 5'-nucleotidase: Amuc_0922.
  UMP <=> Uracil. UMP + Diphosphate <=> Uracil + 5-Phospho-alpha-D-ribose 1-diphosphate (R00966, EC 2.4.2.9). Catalysed by pyrimidine operon attenuation protein / uracil phosphoribosyltransferase: Amuc_0113.
  Thiamin diphosphate <=> Thiamin monophosphate. Thiamin diphosphate + H2O <=> Thiamin monophosphate + Orthophosphate (R00615, EC 3.6.1.-). Catalysed by ribosome biogenesis GTPase / thiamine phosphate phosphatase: Amuc_0472.

Name of this pathway: Metabolic pathways - Akkermansia muciniphila
KEGG pathway amu01100
